One subsystem of Path2Models BMID000000141582, a genome-scale metabolic model of Polaromonas naphthalenivorans (strain CJ2): 6 reactions and 15 genes.
The model assigns no subsystems; reactions are grouped by the KEGG pathway of their KEGG reaction, so a group may be only a fragment of its pathway. Arrows are two-way because the pipeline did not curate directions.

1. D-Ribulose-5-phosphate 3-epimerase, EC 5.1.3.1
   D-xylulose 5-phosphate(2-) ⇌ D-ribulose 5-phosphate(2-)  (intracellular)
   Genes: Pnap_1981 or Pnap_3660 or MetaCyc_GJ8X_2012_MONOMER or MetaCyc_GJ8X_3715_MONOMER
   KEGG R01529

2. UTP:alpha-D-glucose-1-phosphate uridylyltransferase, EC 2.7.7.9
   H(+) + diphosphate(3-) + UDP-D-glucose(2-) ⇌ H(+) + UTP (3-) + alpha-D-glucose 1-phosphate(2-)  (intracellular)
   Genes: Pnap_3175 or MetaCyc_GJ8X_3222_MONOMER
   KEGG R00289

3. D-altronate hydro-lyase (2-dehydro-3-deoxy-D-gluconate-forming), EC 4.2.1.7
   H2O + 2-dehydro-3-deoxy-D-gluconate ⇌ D-altronate  (intracellular)
   Genes: Pnap_2068 or MetaCyc_GJ8X_2102_MONOMER
   KEGG R01540

4. D-Altronate:NAD+ 3-oxidoreductase, EC 1.1.1.57, 1.1.1.58
   H(+) + NADH(2-) + D-Tagaturonate ⇌ D-altronate + NAD(+)  (intracellular)
   Genes: Pnap_2069
   KEGG R02555

5. UDP-glucose:NAD+ 6-oxidoreductase, EC 1.1.1.22
   H2O + UDP-D-glucose(2-) + 2 NAD(+) ⇌ 3 H(+) + 2 NADH(2-) + UDP-alpha-D-glucuronate(3-)  (intracellular)
   Genes: MetaCyc_GJ8X_3176_MONOMER
   KEGG R00286

6. 2,5-dioxopentanoate:NADP+ 5-oxidoreductase, EC 1.2.1.-, 1.2.1.26, 1.2.1.3
   H2O + NADP(+) + 2,5-dioxopentanoate ⇌ 2 H(+) + 2-oxoglutarate + NADPH  (intracellular)
   Genes: Pnap_1598 or Pnap_1691 or Pnap_2664 or Pnap_3013 or MetaCyc_GJ8X_2672_MONOMER
   KEGG R00264

Genes: Pnap_1981, Pnap_3660, MetaCyc_GJ8X_2012_MONOMER, MetaCyc_GJ8X_3715_MONOMER, Pnap_3175, MetaCyc_GJ8X_3222_MONOMER, Pnap_2068, MetaCyc_GJ8X_2102_MONOMER, Pnap_2069, Pnap_1598, Pnap_1691, Pnap_2664, Pnap_3013, MetaCyc_GJ8X_2672_MONOMER, MetaCyc_GJ8X_3176_MONOMER

Subsystem: Pentose and glucuronate interconversions